Model Exported from COBRA Toolbox (emilpaulitz/PCM), a genome-scale metabolic model of an organism or community that the file does not name: subsystems with one or two reactions (part 2 of 2)

- Nicotinamide adenine dinucleotide - reduced + H+, proton + glycerone phosphate + 0.447731 prot_standard -> sn-Glycerol 3-phosphate + Nicotinamide adenine dinucleotide in the chloroplast. sn-Glycerol-3-phosphate:NAD+ 2-oxidoreductase (EC 1.1.1.8), no gene assigned.
Subsystem: MetaCyc:glycerol-3-phosphate shuttle

- Adenosine 5-triphosphate + Glycerol + 0.447731 prot_standard -> Adenosine 5-diphosphate + H+, proton + sn-Glycerol 3-phosphate in the chloroplast. ATP:glycerol 3-phosphotransferase (EC 2.7.1.30), no gene assigned. Evidence and GPR from Uniprot or BRENDA
- Adenosine 5-diphosphate + H+, proton + sn-Glycerol 3-phosphate + 0.447731 prot_standard -> Adenosine 5-triphosphate + Glycerol in the chloroplast. ATP:glycerol 3-phosphotransferase (reversible) (EC 2.7.1.30), no gene assigned. Evidence and GPR from Uniprot or BRENDA
Subsystem: MetaCyc:glycerol degradation I

- GDP-mannose + 1.28653 prot_Q9SNY3 -> H2O, water + GDP-4-dehydro-6-deoxy-D-mannose in the chloroplast. GDP-alpha-D-mannose 4,6-hydro-lyase (GDP-4-dehydro-alpha-D-rhamnose-forming); (EC 4.2.1.47), encoded by At5g66280. Evidence and GPR from Uniprot or BRENDA
Subsystem: MetaCyc:GDP-L-fucose biosynthesis I (from GDP-D-mannose)

- O-Acetyl-L-serine + Hydrosulfide + 0.0413889 prot_G00609 -> Acetate + Cysteine in the chloroplast. O3-acetyl-L-serine:hydrogen-sulfide 2-amino-2-carboxyethyltransferase; (EC 2.5.1.47), encoded by ATShahdara_2G41760.
Subsystem: MetaCyc:L-cysteine biosynthesis I

- H2O, water + Cys-Gly + 0.143914 prot_Q8RX72 -> Glycine + Cysteine in the chloroplast. L-cysteinylglycine dipeptidase (EC 3.4.11.1, 3.4.11.2, 3.4.11.23, 3.4.13.-), encoded by At4g30910. Imported from aragem model, gpr from Uniprot
- H2O, water + Cys-Gly + 0.143954 prot_Q944P7 -> Glycine + Cysteine in the chloroplast. L-cysteinylglycine dipeptidase (EC 3.4.11.1, 3.4.11.2, 3.4.11.23, 3.4.13.-), encoded by At4g30920. Imported from aragem model, gpr from Uniprot
Subsystem: MetaCyc:gamma-glutamyl cycle

- H2O, water + Cys-Gly + 0.143914 prot_Q8RX72 -> Glycine + Cysteine in the chloroplast. L-cysteinylglycine dipeptidase (EC 3.4.11.1, 3.4.11.2, 3.4.11.23, 3.4.13.-), encoded by At4g30910. Imported from aragem model, gpr from Uniprot
- H2O, water + Cys-Gly + 0.143954 prot_Q944P7 -> Glycine + Cysteine in the chloroplast. L-cysteinylglycine dipeptidase (EC 3.4.11.1, 3.4.11.2, 3.4.11.23, 3.4.13.-), encoded by At4g30920. Imported from aragem model, gpr from Uniprot
Subsystem: MetaCyc:glutathione degradation

- Diphosphate, Pyrophosphate + Uridine 5-phosphate + 1.46607 prot_Q9M336 -> 5-Phosphoribosyl 1-pyrophosphate + Uracil in the chloroplast. UMP:diphosphate phospho-alpha-D-ribosyltransferase (EC 2.4.2.9), encoded by At3g53900.
- 5-Phosphoribosyl 1-pyrophosphate + Uracil + 1.46607 prot_Q9M336 -> Diphosphate, Pyrophosphate + Uridine 5-phosphate in the chloroplast. UMP:diphosphate phospho-alpha-D-ribosyltransferase (reversible) (EC 2.4.2.9), encoded by At3g53900.
Subsystem: MetaCyc:pyrimidine nucleobases salvage I

- alpha-Ketoglutarate, 2-Oxoglutarate + L-Leucine + 0.0860859 prot_G00752 -> Glutamate + 4-Methyl-2-oxopentanoate in the chloroplast. L-Leucine:2-oxoglutarate aminotransferase (EC 2.6.1.42), encoded by ATShahdara_3G45570.
- Glutamate + 4-Methyl-2-oxopentanoate + 0.148806 prot_G00752 -> alpha-Ketoglutarate, 2-Oxoglutarate + L-Leucine in the chloroplast. L-Leucine:2-oxoglutarate aminotransferase (reversible) (EC 2.6.1.42), encoded by ATShahdara_3G45570.
Subsystem: MetaCyc:L-leucine degradation I

- Adenosine 5-triphosphate + dADP + 0.00284732 prot_G01411 -> Adenosine 5-diphosphate + dATP in the chloroplast. ATP:dADP phosphotransferase (EC 2.7.4.6), encoded by ATShahdara_5G61810.
Subsystem: MetaCyc:adenosine deoxyribonucleotides de novo biosynthesis I

- Nicotinamide adenine dinucleotide phosphate + H+, proton + 2 Reduced ferredoxin + 0.0159694 prot_G00218 + 0.0156477 prot_G01232 -> Nicotinamide adenine dinucleotide phosphate - reduced + 2 Oxidized ferredoxin in the chloroplast. Ferredoxin:NADP+ oxidoreductase (EC 1.18.1.2), encoded by ATShahdara_1G28510 and ATShahdara_5G64730.
- Nicotinamide adenine dinucleotide phosphate - reduced + 2 Oxidized ferredoxin + 0.127756 prot_G00218 + 0.125181 prot_G01232 -> Nicotinamide adenine dinucleotide phosphate + H+, proton + 2 Reduced ferredoxin in the chloroplast. Ferredoxin:NADP+ oxidoreductase (reversible) (EC 1.18.1.2), encoded by ATShahdara_1G28510 and ATShahdara_5G64730.
Subsystem: MetaCyc:photosynthesis light reactions I (plastocyanin)

- alpha-Ketoglutarate, 2-Oxoglutarate + L-Valine + 0.0846861 prot_G00752 -> Glutamate + 3-Methyl-2-oxobutanoate in the chloroplast. L-Valine:2-oxoglutarate aminotransferase (EC 2.6.1.42), encoded by ATShahdara_3G45570.
- Glutamate + 3-Methyl-2-oxobutanoate + 0.0598643 prot_G00752 -> alpha-Ketoglutarate, 2-Oxoglutarate + L-Valine in the chloroplast. L-Valine:2-oxoglutarate aminotransferase (reversible) (EC 2.6.1.42), encoded by ATShahdara_3G45570.
Subsystem: MetaCyc:L-valine degradation I

- H2O, water + GMP + 0.447731 prot_standard -> Orthophosphate + 2 H+, proton + Guanosine in the chloroplast. guanosine 5'-monophosphate phosphohydrolase (EC 3.1.3.5), no gene assigned. Evidence and GPR from Uniprot or BRENDA
Subsystem: MetaCyc:guanosine nucleotides degradation I

- H2O, water + GMP + 0.447731 prot_standard -> Orthophosphate + 2 H+, proton + Guanosine in the chloroplast. guanosine 5'-monophosphate phosphohydrolase (EC 3.1.3.5), no gene assigned. Evidence and GPR from Uniprot or BRENDA
Subsystem: MetaCyc:guanosine nucleotides degradation II

- Adenosine 5-triphosphate + H+, proton + Guanosine + 0.447731 prot_standard -> Adenosine 5-diphosphate + GMP in the chloroplast. ATP:guanosine 5'-phosphotransferase (EC 2.7.1.73), no gene assigned. Evidence and GPR from Uniprot or BRENDA
Subsystem: MetaCyc:guanine and guanosine salvage III

- [FA0705] CoA 3:1;O2 [Malonyl-Coenzyme A] + holo-[acyl-carrier-protein] + 0.00561551 prot_G00600 -> Malonyl-acyl-carrier-protein + Coenzyme A in the chloroplast. malonyl-CoA:[acyl-carrier-protein] S-malonyltransferase (EC 2.3.1.39, 2.3.1.85, 2.3.1.86, 2.3.1.-), encoded by ATShahdara_2G28590.
- Malonyl-acyl-carrier-protein + Coenzyme A + 0.00561551 prot_G00600 -> [FA0705] CoA 3:1;O2 [Malonyl-Coenzyme A] + holo-[acyl-carrier-protein] in the chloroplast. malonyl-CoA:[acyl-carrier-protein] S-malonyltransferase (reversible) (EC 2.3.1.39, 2.3.1.85, 2.3.1.86, 2.3.1.-), encoded by ATShahdara_2G28590.
Subsystem: Fatty acid metabolism

- H2O, water + H+, proton + Cytidine + 0.447731 prot_standard -> Uridine + Ammonia in the chloroplast. cytidine aminohydrolase (EC 3.5.4.5), no gene assigned. Evidence and GPR from Uniprot or BRENDA
Subsystem: MetaCyc:pyrimidine ribonucleosides salvage II

- Geranyl_diphosphate + 0.447731 prot_standard -> Diphosphate, Pyrophosphate + (S)-Limonene in the chloroplast. geranyl-diphosphate diphosphate-lyase [cyclizing; (4S)-limonene-forming] (EC 4.2.3.16), no gene assigned. Imported from aragem model, gpr from Uniprot
Subsystem: MetaCyc:monoterpene biosynthesis

- Geranyl_diphosphate + 0.447731 prot_standard -> Diphosphate, Pyrophosphate + (S)-Limonene in the chloroplast. geranyl-diphosphate diphosphate-lyase [cyclizing; (4S)-limonene-forming] (EC 4.2.3.16), no gene assigned. Imported from aragem model, gpr from Uniprot
- H2O, water + Geranyl_diphosphate + 2.74813e+06 prot_Q84UV0 -> Diphosphate, Pyrophosphate + (+)-Linalool in the chloroplast. geranyl-diphosphate diphosphate-lyase [(3S)-linalool-forming] (EC 4.2.3.25), encoded by At1g61680. Evidence and GPR from Uniprot or BRENDA
Subsystem: Monoterpenoid biosynthesis

- 3 H+, proton + Geranylgeranyl_diphosphate + 28.708 prot_Q38802 -> ent-Copalyl diphosphate in the chloroplast. ent-copalyl-diphosphate lyase (EC 5.5.1.13), encoded by At4g02780. Imported from aragem model, gpr from Uniprot
- ent-Copalyl diphosphate + 1140.23 prot_Q9SAK2 -> Diphosphate, Pyrophosphate + 3 H+, proton + ent-Kaurene in the chloroplast. ent-copalyl-diphosphate diphosphate-lyase (EC 4.2.3.19), encoded by At1g79460. Imported from aragem model, gpr from Uniprot
Subsystem: MetaCyc:ent-kaurene biosynthesis I

- H2O, water + H+, proton + Deoxycytidine + 0.447731 prot_standard -> Deoxyuridine + Ammonia in the chloroplast. deoxycytidine aminohydrolase (EC 3.5.4.5), no gene assigned. Evidence and GPR from Uniprot or BRENDA
- Adenosine 5-triphosphate + H+, proton + Deoxyuridine + 0.447731 prot_standard -> Adenosine 5-diphosphate + dUMP in the chloroplast. ATP:deoxyuridine 5'-phosphotransferase (EC 2.7.1.145, 2.7.1.21), no gene assigned. Imported from aragem model, gpr from Uniprot
Subsystem: MetaCyc:pyrimidine deoxyribonucleosides salvage

- H2O, water + H+, proton + dUTP + 0.447731 prot_standard -> Diphosphate, Pyrophosphate + dUMP in the chloroplast. dUTP nucleotidohydrolase (EC 3.6.1.23), no gene assigned. Evidence and GPR from Uniprot or BRENDA
Subsystem: MetaCyc:pyrimidine deoxyribonucleotides dephosphorylation

- alpha-Ketoglutarate, 2-Oxoglutarate + H+, proton + L-Isoleucine + 0.0598643 prot_G00752 -> Glutamate + (S)-3-Methyl-2-oxopentanoic acid in the chloroplast. L-Isoleucine:2-oxoglutarate aminotransferase (EC 2.6.1.42), encoded by ATShahdara_3G45570.
- Glutamate + (S)-3-Methyl-2-oxopentanoic acid + 0.0598643 prot_G00752 -> alpha-Ketoglutarate, 2-Oxoglutarate + H+, proton + L-Isoleucine in the chloroplast. L-Isoleucine:2-oxoglutarate aminotransferase (reversible) (EC 2.6.1.42), encoded by ATShahdara_3G45570.
Subsystem: MetaCyc:L-isoleucine degradation I

- O2, oxygen + 3-(4-Hydroxyphenyl)pyruvate + 7.53333 prot_P93836 -> Homogentisate + CO2, carbon dioxide in the chloroplast. 4-hydroxyphenylpyruvate:oxygen oxidoreductase (hydroxylating,decarboxylating); 1.13.11.27, encoded by At1g06570.
Subsystem: MetaCyc:plastoquinol-9 biosynthesis I

- (R)-S-Lactoylglutathione + 0.153322 prot_Q8W593 -> Glutathione + H+, proton + Methylglyoxal in the chloroplast. (R)-S-Lactoylglutathione methylglyoxal-lyase (isomerizing) (EC 4.4.1.5), encoded by At1g67280.
- Glutathione + H+, proton + Methylglyoxal + 0.00597787 prot_Q8W593 -> (R)-S-Lactoylglutathione in the chloroplast. (R)-S-Lactoylglutathione methylglyoxal-lyase (isomerizing) (reversible) (EC 4.4.1.5), encoded by At1g67280.
Subsystem: MetaCyc:methylglyoxal degradation I

- (R)-S-Lactoylglutathione + 0.153322 prot_Q8W593 -> Glutathione + H+, proton + Methylglyoxal in the chloroplast. (R)-S-Lactoylglutathione methylglyoxal-lyase (isomerizing) (EC 4.4.1.5), encoded by At1g67280.
- Glutathione + H+, proton + Methylglyoxal + 0.00597787 prot_Q8W593 -> (R)-S-Lactoylglutathione in the chloroplast. (R)-S-Lactoylglutathione methylglyoxal-lyase (isomerizing) (reversible) (EC 4.4.1.5), encoded by At1g67280.
Subsystem: MetaCyc:methylglyoxal degradation VIII

- H2O, water + Betaine aldehyde + Nicotinamide adenine dinucleotide + 4.5 prot_Q9S795 -> Nicotinamide adenine dinucleotide - reduced + 2 H+, proton + Betaine in the chloroplast. p-cumic alcohol:NAD+ oxidoreductase (EC 1.2.1.8), encoded by At1g74920. Imported from aragem model, gpr from Uniprot
- Nicotinamide adenine dinucleotide - reduced + 2 H+, proton + Betaine + 3.55765 prot_Q9S795 -> H2O, water + Betaine aldehyde + Nicotinamide adenine dinucleotide in the chloroplast. p-cumic alcohol:NAD+ oxidoreductase (reversible) (EC 1.2.1.8), encoded by At1g74920. Imported from aragem model, gpr from Uniprot
Subsystem: MetaCyc:glycine betaine biosynthesis III (plants)

- alpha-D-Glucose 6-phosphate + 0.00466817 prot_G01081 -> D-Fructose 6-phosphate in the chloroplast. alpha-D-Glucose 6-phosphate ketol-isomerase (EC 5.3.1.9), encoded by ATShahdara_4G31530.
- D-Fructose 6-phosphate + 0.0239154 prot_G01081 -> alpha-D-Glucose 6-phosphate in the chloroplast. alpha-D-Glucose 6-phosphate ketol-isomerase (reversible) (EC 5.3.1.9), encoded by ATShahdara_4G31530.
Subsystem: MetaCyc:UDP-N-acetyl-D-glucosamine biosynthesis II

- alpha-D-Glucose 6-phosphate + 0.00466817 prot_G01081 -> D-Fructose 6-phosphate in the chloroplast. alpha-D-Glucose 6-phosphate ketol-isomerase (EC 5.3.1.9), encoded by ATShahdara_4G31530.
- D-Fructose 6-phosphate + 0.0239154 prot_G01081 -> alpha-D-Glucose 6-phosphate in the chloroplast. alpha-D-Glucose 6-phosphate ketol-isomerase (reversible) (EC 5.3.1.9), encoded by ATShahdara_4G31530.
Subsystem: MetaCyc:sucrose degradation III (sucrose invertase)

- [FA0705] CoA 2:0 [Acetyl coenzyme A] + Serotonin + 0.234352 prot_Q9C666 -> N-Acetylserotonin + Coenzyme A in the chloroplast. acetyl-CoA:aralkylamine N-acetyltransferase (EC 2.3.1.87), encoded by At1g26220. Imported from aragem model, gpr from Uniprot
- [FA0705] CoA 2:0 [Acetyl coenzyme A] + Serotonin + 0.307261 prot_Q7X9V3 -> N-Acetylserotonin + Coenzyme A in the chloroplast. acetyl-CoA:aralkylamine N-acetyltransferase (EC 2.3.1.87), encoded by At1g32070. Imported from aragem model, gpr from Uniprot
Subsystem: Tryptophan metabolism

- 3-Dehydroquinate + 0.0492124 prot_G00724 -> H2O, water + 3-Dehydroshikimate in the chloroplast. 3-dehydroquinate hydro-lyase (EC 4.2.1.10), encoded by ATShahdara_3G15580.
- H2O, water + 3-Dehydroshikimate + 0.0492124 prot_G00724 -> 3-Dehydroquinate in the chloroplast. 3-dehydroquinate hydro-lyase (reversible) (EC 4.2.1.10), encoded by ATShahdara_3G15580.
Subsystem: MetaCyc:gallate biosynthesis

- L-glutamic -> H2O, water + H+, proton + (S)-1-pyrroline-5-carboxylate in the chloroplast. (spontaneous), no gene assigned.
- H2O, water + H+, proton + (S)-1-pyrroline-5-carboxylate -> L-glutamic in the chloroplast. (spontaneous) (reversible), no gene assigned.
Subsystem: MetaCyc:L-proline biosynthesis I (from L-glutamate)

- L-glutamic -> H2O, water + H+, proton + (S)-1-pyrroline-5-carboxylate in the chloroplast. (spontaneous), no gene assigned.
- H2O, water + H+, proton + (S)-1-pyrroline-5-carboxylate -> L-glutamic in the chloroplast. (spontaneous) (reversible), no gene assigned.
Subsystem: MetaCyc:L-proline degradation I

- Adenosine 5-triphosphate + H+, proton + 4-Amino-5-hydroxymethyl-2-methylpyrimidine + 344.525 prot_Q5M731 -> Adenosine 5-diphosphate + 4-Amino-2-methyl-5-(phosphooxymethyl)pyrimidine in the chloroplast. ATP:4-amino-5-hydroxymethyl-2-methylpyrimidine 5-phosphotransferase (EC 2.7.1.49), encoded by At1g22940. Imported from aragem model, gpr from Uniprot
- Adenosine 5-triphosphate + 4-Amino-2-methyl-5-(phosphooxymethyl)pyrimidine + 0.447731 prot_standard -> Adenosine 5-diphosphate + 2 H+, proton + 4-Amino-5-hydroxymethyl-2-methylpyrimidine diphosphate in the chloroplast. ATP:4-amino-2-methyl-5-phosphomethylpyrimidine phosphotransferase (EC 2.7.4.7), no gene assigned. Imported from aragem model, gpr from Uniprot
Subsystem: MetaCyc:hydroxymethylpyrimidine salvage

- Cysteine + Hydrogen cyanide + 0.447731 prot_standard -> H+, proton + 3-Cyano-L-alanine + Hydrosulfide in the chloroplast. L-cysteine hydrogen-sulfide-lyase (adding HCN) (EC 4.4.1.9), no gene assigned. Evidence and GPR from Uniprot or BRENDA
- H+, proton + 3-Cyano-L-alanine + Hydrosulfide + 0.447731 prot_standard -> Cysteine + Hydrogen cyanide in the chloroplast. L-cysteine hydrogen-sulfide-lyase (adding HCN) (reversible) (EC 4.4.1.9), no gene assigned. Evidence and GPR from Uniprot or BRENDA
Subsystem: MetaCyc:cyanide degradation

- O-Acetyl-L-serine + Hydrogen selenide + 0.0413889 prot_G00609 -> Acetate + H+, proton + L-Selenocysteine in the chloroplast. O3-Acetyl-L-serine acetate-lyase (adding hydrogen sulfide) (EC 2.5.1.47), encoded by ATShahdara_2G41760.
- H2O, water + L-Selenocystathionine + 0.101879 prot_P53780 -> Pyruvate + Selenohomocysteine + Ammonia in the chloroplast. selenocystathionine L-homocysteine-lyase (deaminating) (EC 4.4.1.13), encoded by At3g57050.
Subsystem: MetaCyc:seleno-amino acid biosynthesis (plants)

- 3 O2, oxygen + Heme + 8 H+, proton + 6 Reduced ferredoxin + 0.447731 prot_standard -> 3 H2O, water + 6 Oxidized ferredoxin + CO + Biliverdin + Fe2+ in the chloroplast. protoheme,reduced ferredoxin:oxygen oxidoreductase (alpha-methene-oxidizing, hydroxylating) (EC 1.14.15.20), no gene assigned. Imported from aragem model, gpr from Uniprot
- 4 H+, proton + 2 Reduced ferredoxin + Biliverdin + 0.639659 prot_Q9SR43 -> 2 Oxidized ferredoxin + (3Z)-Phytochromobilin in the chloroplast. (3Z)-phytochromobilin:ferredoxin oxidoreductase (EC 1.3.7.4), encoded by At3g09150. Evidence and GPR from Uniprot or BRENDA
Subsystem: MetaCyc:phytochromobilin biosynthesis

- Lycopene + 0.447731 prot_standard -> gamma-carotene in the chloroplast. carotenoid beta-end group lyase (decyclizing) (EC 5.5.1.19), no gene assigned.
- gamma-carotene + 0.447731 prot_standard -> beta-Carotene in the chloroplast. carotenoid beta-end group lyase (decyclizing) (EC 5.5.1.19), no gene assigned.
Subsystem: MetaCyc:beta-carotene biosynthesis

- O2, oxygen + 2 H+, proton + 2 Reduced ferredoxin + Zeaxanthin + 1.8113 prot_G01364 -> H2O, water + 2 Oxidized ferredoxin + Antheraxanthin in the chloroplast. zeaxanthin,NADH:oxygen oxidoreductase (EC 1.14.15.21), encoded by ATShahdara_5G65580.
- O2, oxygen + 2 H+, proton + 2 Reduced ferredoxin + Antheraxanthin + 1.53414 prot_G01364 -> H2O, water + 2 Oxidized ferredoxin + Violaxanthin in the chloroplast. zeaxanthin,NADH:oxygen oxidoreductase (EC 1.14.15.21), encoded by ATShahdara_5G65580.
Subsystem: MetaCyc:violaxanthin, antheraxanthin and zeaxanthin interconversion

- O2, oxygen + 9'-cis-Neoxanthin + 0.650204 prot_G00900 -> Xanthoxin + C25-Allenic-apo-aldehyde in the chloroplast. 9'-cis-Neoxanthin:9-cis-epoxycarotenoid dioxygenase (EC 1.13.11.51), encoded by ATShahdara_3G19090.
- Xanthoxin + C25-Allenic-apo-aldehyde + 0.42529 prot_G00900 -> O2, oxygen + 9'-cis-Neoxanthin in the chloroplast. 9'-cis-Neoxanthin:9-cis-epoxycarotenoid dioxygenase (reversible) (EC 1.13.11.51), encoded by ATShahdara_3G19090.
Subsystem: MetaCyc:abscisic acid biosynthesis

- Lycopene + 2.96465 prot_G01323 -> delta-Carotene in the chloroplast. carotenoid psi-end group lyase (decyclizing); 5.5.1.18, encoded by ATShahdara_5G55680.
- delta-Carotene + 0.447731 prot_standard -> alpha-Carotene in the chloroplast. carotenoid beta-end group lyase (decyclizing); 5.5.1.19, no gene assigned.
Subsystem: MetaCyc:alpha-carotene biosynthesis

- delta-Carotene + 0.447731 prot_standard -> alpha-Carotene in the chloroplast. carotenoid beta-end group lyase (decyclizing); 5.5.1.19, no gene assigned.
Subsystem: MetaCyc:lutein biosynthesis

- Adenosine 5-triphosphate + H+, proton + myo-Inositol + 0.447731 prot_standard -> Adenosine 5-diphosphate + 1D-myo-Inositol 3-phosphate in the chloroplast. ATP:1D-myo-inositol 3-phosphotransferase; (EC 2.7.1.64), no gene assigned. Evidence and GPR from Uniprot or BRENDA
- D-Glucose 6-phosphate + 0.447731 prot_standard -> 1D-myo-Inositol 3-phosphate in the chloroplast. 1D-myo-inositol-3-phosphate lyase (isomerizing) (EC 5.5.1.4), no gene assigned.
Subsystem: MetaCyc:1D-myo-inositol hexakisphosphate biosynthesis III (Spirodela polyrrhiza)

- 7,9,7',9'-tetracis-Lycopene + 8.28144 prot_Q9M9Y8 -> Lycopene in the chloroplast. 7,9,7',9'-tetracis-lycopene cis-trans-isomerase (EC 5.2.1.13), encoded by At1g06820. Imported from aragem model, gpr from Uniprot
Subsystem: Carotenoid biosynthesis

- 3 H+, proton + 3 [PR0101] Isopentenyl_diphosphate + [PR010301] trans_trans-Farnesyl_diphosphate + 0.447731 prot_standard -> 3 Diphosphate, Pyrophosphate + all-trans-Hexaprenyl diphosphate in the chloroplast. (2E,6E)-farnesyl-diphosphate:isopentenyl-diphosphate farnesyltranstransferase (adding 3 isopentenyl units) (EC 2.5.1.83), no gene assigned. Evidence and GPR from Uniprot or BRENDA
Subsystem: MetaCyc:hexaprenyl diphosphate biosynthesis

- 3 H+, proton + 4 [PR0101] Isopentenyl_diphosphate + [PR010301] trans_trans-Farnesyl_diphosphate + 0.447731 prot_standard -> 4 Diphosphate, Pyrophosphate + all-trans-Heptaprenyl diphosphate in the chloroplast. (2E,6E)-farnesyl-diphosphate:isopentenyl-diphosphate farnesyltranstransferase (adding 4 isopentenyl units) (EC 2.5.1.30), no gene assigned. Evidence and GPR from Uniprot or BRENDA
Subsystem: MetaCyc:heptaprenyl diphosphate biosynthesis

- 3 H+, proton + 5 [PR0101] Isopentenyl_diphosphate + [PR010301] trans_trans-Farnesyl_diphosphate + 0.447731 prot_standard -> 5 Diphosphate, Pyrophosphate + all-trans-Octaprenyl diphosphate in the chloroplast. (2E,6E)-farnesyl-diphosphate:isopentenyl-diphosphate farnesyltranstransferase (adding 5 isopentenyl units) (EC 2.5.1.90), no gene assigned. Evidence and GPR from Uniprot or BRENDA
Subsystem: MetaCyc:octaprenyl diphosphate biosynthesis

- 3 H+, proton + 7 [PR0101] Isopentenyl_diphosphate + Geranyl_diphosphate + 0.447731 prot_standard -> 7 Diphosphate, Pyrophosphate + all-trans-Nonaprenyl diphosphate in the chloroplast. geranyl-diphosphate:isopentenyl-diphosphate transtransferase (adding 7 isopentenyl units) (EC 2.5.1.84), no gene assigned. Imported from aragem model, gpr from Uniprot
Subsystem: MetaCyc:nonaprenyl diphosphate biosynthesis I

- 3 H+, proton + 5 [PR0101] Isopentenyl_diphosphate + Geranylgeranyl_diphosphate + 0.430649 prot_Q76FS5 -> 5 Diphosphate, Pyrophosphate + all-trans-Nonaprenyl diphosphate in the chloroplast. geranylgeranyl-diphosphate:isopentenyl-diphosphate transtransferase (adding 5 isopentenyl units; 2.5.1.85, encoded by At1g17050.
- 3 H+, proton + 5 [PR0101] Isopentenyl_diphosphate + Geranylgeranyl_diphosphate + 0.4159 prot_Q8S948 -> 5 Diphosphate, Pyrophosphate + all-trans-Nonaprenyl diphosphate in the chloroplast. geranylgeranyl-diphosphate:isopentenyl-diphosphate transtransferase (adding 5 isopentenyl units; 2.5.1.85, encoded by At1g78510.
Subsystem: MetaCyc:nonaprenyl diphosphate biosynthesis II

- Hydrogen peroxide + 2 Ascorbate + 0.0153213 prot_G00178 -> 2 H2O, water + 2 Monodehydroascorbate in the chloroplast. L-ascorbate peroxidase (EC 1.11.1.11), encoded by ATShahdara_1G69490.
- Hydrogen peroxide + 2 Ascorbate + 0.0134511 prot_G01077 -> 2 H2O, water + 2 Monodehydroascorbate in the chloroplast. L-ascorbate peroxidase (EC 1.11.1.11), encoded by ATShahdara_4G15950.
Subsystem: MetaCyc:ascorbate glutathione cycle

- H+, proton + Bicarbonate + 27.0616 prot_G00678 -> H2O, water + CO2, carbon dioxide in the chloroplast. carbonate hydro-lyase (carbon-dioxide-forming) (EC 4.2.1.1), encoded by ATShahdara_3G10570.
- H2O, water + CO2, carbon dioxide + 2.70616 prot_G00678 -> H+, proton + Bicarbonate in the chloroplast. carbonate hydro-lyase (carbon-dioxide-forming) (reversible) (EC 4.2.1.1), encoded by ATShahdara_3G10570.
Subsystem: MetaCyc:CO2 fixation into oxaloacetate (anaplerotic)

- H+, proton + Bicarbonate + 27.0616 prot_G00678 -> H2O, water + CO2, carbon dioxide in the chloroplast. carbonate hydro-lyase (carbon-dioxide-forming) (EC 4.2.1.1), encoded by ATShahdara_3G10570.
- H2O, water + CO2, carbon dioxide + 2.70616 prot_G00678 -> H+, proton + Bicarbonate in the chloroplast. carbonate hydro-lyase (carbon-dioxide-forming) (reversible) (EC 4.2.1.1), encoded by ATShahdara_3G10570.
Subsystem: MetaCyc:cyanate degradation

- Adenosine 5-triphosphate + (6S)-6beta-Hydroxy-1,4,5,6-tetrahydronicotinamide-adenine dinucleotide phosphate + 32.0825 prot_Q94AF2 -> Nicotinamide adenine dinucleotide phosphate - reduced + Adenosine 5-diphosphate + Orthophosphate + H+, proton in the chloroplast. (6S)-6beta-hydroxy-1,4,5,6-tetrahydronicotinamide-adenine-dinucleotide-phosphate hydro-lyase (ATP-hydrolysing; NADPH-forming) (EC 4.2.1.93), encoded by At5g19150. Evidence and GPR from Uniprot or BRENDA
Subsystem: MetaCyc:NADPH repair (eukaryotes)

- Dehydroalanine + 0.447731 prot_standard -> 2-Iminopropanoate in the chloroplast. R11100 (EC 4.1.99.1, 4.1.99.2, 4.3.1.17, 4.3.3.8), no gene assigned. Evidence and GPR from Uniprot or BRENDA
- H2O, water + 2-Iminopropanoate + 0.447731 prot_standard -> Pyruvate + Ammonia in the chloroplast. 2-iminopropanoate aminohydrolase (EC 3.5.99.10, 4.1.99.1, 4.1.99.2, 4.3.1.17), no gene assigned. Evidence and GPR from Uniprot or BRENDA
Subsystem: MetaCyc:D-serine degradation

- Adenosine 5-triphosphate + D-Ribose + 0.855993 prot_G00368 -> Adenosine 5-diphosphate + H+, proton + D-Ribose 5-phosphate in the chloroplast. Ribokinase (EC 2.7.1.15), encoded by ATShahdara_1G25870.
Subsystem: ADN salvage

- UDP-Glucose + H+, proton + Sulfite + 125.778 prot_G00972 -> H2O, water + UDP-6-sulfoquinovose in the chloroplast. UDP-sulfoquinovose synthase (EC 3.13.1.1), encoded by ATShahdara_4G40000.
Subsystem: MetaCyc:sulfoquinovosyl diacylglycerol biosynthesis

- UDP-Glucose + 0.447731 prot_standard -> UDP-alpha-D-galactose in the chloroplast. UDPG epimerase (EC 5.1.3.2), no gene assigned.
- UDP-alpha-D-galactose + 0.447731 prot_standard -> UDP-Glucose in the chloroplast. UDPG epimerase (reversible) (EC 5.1.3.2), no gene assigned.
Subsystem: MetaCyc:UDP-alpha-D-galactose biosynthesis

- UDP-Glucose + 0.447731 prot_standard -> UDP-alpha-D-galactose in the chloroplast. UDPG epimerase (EC 5.1.3.2), no gene assigned.
- UDP-alpha-D-galactose + 0.447731 prot_standard -> UDP-Glucose in the chloroplast. UDPG epimerase (reversible) (EC 5.1.3.2), no gene assigned.
Subsystem: UDP-galactose synthesis